One subsystem of Lactobacillus plantarum strain ATCC 8014 (Tjmoutinho/Lactobacillus), a genome-scale metabolic model of Lactiplantibacillus plantarum: 8 reactions and 7 genes.
The model file names no subsystems; reactions are grouped by the subsystem or pathway that their identifiers have in BiGG, VMH, KEGG or MetaCyc, so a group may be only a fragment of its pathway.

1. ATP:thiamine diphosphotransferase, EC 2.7.6.2
   ATP + Thiamin <-> AMP + TPP + H+  (cytosol)
   Genes: 1590_._602_._peg_._834

2. ATP:thiamin-phosphate phosphotransferase, EC 2.7.4.16
   ATP + H+ + Thiamine phosphate <-> ADP + TPP  (cytosol)
   Genes: 1590_._602_._peg_._930

3. Thiamin hydrolase, EC 3.5.99.2
   H2O + Thiamin -> H+ + Toxopyrimidine + 4-Methyl-5--2-hydroxyethyl-thiazole  (cytosol)
   Genes: 1590_._602_._peg_._2112

4. ATP:4-amino-5-hydroxymethyl-2-methylpyrimidine 5-phosphotransferase, EC 2.7.1.49
   ATP + Toxopyrimidine <-> ADP + H+ + 4-Amino-5-phosphomethyl-2-methylpyrimidine  (cytosol)
   Genes: 1590_._602_._peg_._2673

5. ATP:4-amino-2-methyl-5-phosphomethylpyrimidine phosphotransferase, EC 2.7.4.7
   ATP + H+ + 4-Amino-5-phosphomethyl-2-methylpyrimidine <-> ADP + 4-Amino-2-methyl-5-diphosphomethylpyrimidine  (cytosol)
   Genes: 1590_._602_._peg_._2673

6. 2-methyl-4-amino-5-hydroxymethylpyrimidine-diphosphate:4-methyl-5-(2-phosphoethyl)-thiazole 2-methyl-4-aminopyridine-5-methenyltransferase, EC 2.5.1.3
   4-Methyl-5--2-phosphoethyl-thiazole + 4-Amino-2-methyl-5-diphosphomethylpyrimidine <-> PPi + Thiamine phosphate  (cytosol)
   Genes: 1590_._602_._peg_._2674

7. ATP:4-methyl-5-(2-hydroxyethyl)-thiazole 2-phosphotransferase, EC 2.7.1.50
   ATP + 4-Methyl-5--2-hydroxyethyl-thiazole <-> ADP + H+ + 4-Methyl-5--2-phosphoethyl-thiazole  (cytosol)
   Genes: 1590_._602_._peg_._2672

8. 1-Deoxy-D-xylulose-5-phosphate pyruvate-lyase (carboxylating), EC 2.2.1.7
   Pyruvate + H+ + Glyceraldehyde3-phosphate -> CO2 + 1-deoxy-D-xylulose5-phosphate  (cytosol)
   Genes: 1590_._602_._peg_._2359

Subsystem: Thiamine metabolism